One subsystem of PP2016-00593DR3_Data3Model_Photoautotrophy (Apolinario8/UC_projeto), a genome-scale metabolic model of an organism or community that the file does not name: 18 reactions and 3 genes.
The model file names no subsystems; reactions are grouped by the subsystem or pathway that their identifiers have in BiGG, VMH, KEGG or MetaCyc, so a group may be only a fragment of its pathway.

- alpha-Carotene [chloroplast] ⇌ alpha-Carotene [thylakoid]. alpha-carotene transport, no gene assigned.
- beta-Carotene [thylakoid] ⇌ beta-Carotene [chloroplast]. beta carotene transport (Thylakoid Lumen), encoded by genemark_Scaffold_1057-abinit-gene-0.17.
- Chlorophyll a [chloroplast] ⇌ Chlorophyll a [thylakoid]. chlorophyll a transport, lumen, no gene assigned.
- Chlorophyllide b [chloroplast] ⇌ Chlorophyllide b [thylakoid]. chlorophyllide b transport, lumen, no gene assigned.
- gamma-Carotene [chloroplast] ⇌ gamma-Carotene [thylakoid]. gamma-carotene transport, no gene assigned.
- Geranylgeranyl diphosphate [chloroplast] ⇌ Geranylgeranyl diphosphate [thylakoid]. Geranylgeranyl diphosphate transport via diffusion, thylakoid lumen, no gene assigned.
- Oxidized glutathione [chloroplast] ⇌ Oxidized glutathione [thylakoid]. oxidized glutathione transport via diffusion, lumen, no gene assigned.
- Reduced glutathione [chloroplast] ⇌ Reduced glutathione [thylakoid]. reduced glutathione transport via diffusion, lumen, no gene assigned.
- H2O [thylakoid] ⇌ H2O [chloroplast]. H2O transport by passive diffusion, Thylakoid Lumen, encoded by maker_Scaffold_899-augustus-gene-0.126.
- H+ [chloroplast] ⇌ H+ [thylakoid]. proton transport via diffusion, thylakoid lumen, no gene assigned.
- Magnesium [chloroplast] ⇌ Magnesium [thylakoid]. Divalent cation (Mg2+) transport system, thylakoid, no gene assigned.
- Nicotinamide adenine dinucleotide phosphate - reduced [chloroplast] ⇌ Nicotinamide adenine dinucleotide phosphate - reduced [thylakoid]. NADPH transport  by free diffusion, Thylakoid Lumen, no gene assigned.
- Nicotinamide adenine dinucleotide phosphate [chloroplast] ⇌ Nicotinamide adenine dinucleotide phosphate [thylakoid]. NADP transport  by free diffusion, Thylakoid Lumen, no gene assigned.
- O2 [chloroplast] ⇌ O2 [thylakoid]. O2 transport (diffusion), Thylakoid Lumen, no gene assigned.
- Phytyl diphosphate [chloroplast] ⇌ Phytyl diphosphate [thylakoid]. Isopentenyl diphosphate transport via diffusion, thylakoid lumen, no gene assigned.
- Diphosphate [chloroplast] ⇌ Diphosphate [thylakoid]. Diphosphate transport via diffusion, thylakoid lumen, no gene assigned.
- ATP [chloroplast] + Chlorophyllide a [thylakoid] + H2O [chloroplast] → ADP [chloroplast] + Chlorophyllide a [chloroplast] + H+ [chloroplast] + Phosphate [chloroplast]. chlorophyllide a transport via ABC system, thylakoid lumen, encoded by genemark_Scaffold_52-abinit-gene-0.21.
- ATP [chloroplast] + Chlorophyllide a [chloroplast] + H2O [chloroplast] → ADP [chloroplast] + Chlorophyllide a [thylakoid] + H+ [chloroplast] + Phosphate [chloroplast]. chlorophyllide a transport via ABC system, thylakoid lumen, encoded by genemark_Scaffold_52-abinit-gene-0.21.

Subsystem: Transport, thylakoid lumen